# Degradation of aromatic compounds - Wolbachia endosymbiont of Spodoptera picta
KEGG pathway wes01220
Organism: Wolbachia endosymbiont of Spodoptera picta (Prokaryotes > Bacteria > Alphaproteobacteria > Wolbachia)
The steps and any description are KEGG's general ones. This genome's genes are matched to them by orthology.
Class: Pathway map

Reactions:
- Phenol => 4-Hydroxybenzoate. 4-Hydroxybenzoate <=> Phenol + CO2 (R01238, EC 4.1.1.61). Catalysed by flavin prenyltransferase: JKF54_03045.
